Pyruvate metabolism in Bifidobacterium breve MCC 0121
Subsystem of AGORA2 Bifidobacterium breve MCC 0121, a genome-scale metabolic model of Bifidobacterium breve MCC 0121, version 2.01. It holds 13 reactions and 12 genes.

- Aminoacetaldehyde + H2O + NAD+ <=> Glycine + 2 H+ + NADH in the cytosol. aldehyde dehydrogenase (aminoacetaldehyde, nad[c]) (EC 1.2.1.3), encoded by BBM0121_RS07870.
- Acetaldehyde + CoA + NAD+ <=> Acetyl-CoA + H+ + NADH in the cytosol. acetaldehyde dehydrogenase (acetylating) (EC 1.2.1.10), encoded by BBM0121_RS01430.
- Acetyl-CoA + Carboxybiotin-carboxyl-carrier protein => Holocarboxylase (biotin covalent bound to Lys residue of apoC) + Malonyl-CoA in the cytosol. Acetyl-CoA:carbon-dioxide ligase (ADP-forming) (EC 6.4.1.2), encoded by BBM0121_RS01805 and BBM0121_RS01805.
- Acetyl-CoA + phosphate <=> Acetyl phosphate + CoA in the cytosol. phosphotransacetylase (EC 2.3.1.8), encoded by BBM0121_RS06235.
- Acetate + ATP <=> Acetyl phosphate + ADP in the cytosol. acetate kinase (EC 2.7.2.1), encoded by BBM0121_RS06240.
- Acetyl phosphate + H2O => Acetate + H+ + phosphate in the cytosol. acylphosphatase (2) (EC 3.6.1.7), encoded by BBM0121_RS07260.
- CO2 + NADH + Succinyl-CoA => 2-Oxoglutarate + CoA + NAD+ in the cytosol. 2-Oxogluterate synthase (EC 1.2.4.2, 1.8.1.4, 2.3.1.61), encoded by BBM0121_RS07385.
- D-Glyceraldehyde + H+ + NADH <=> Glycerol + NAD+ in the cytosol. alcohol dehydrogenase (glycerol) (EC 1.1.1.1), encoded by BBM0121_RS01430.
- 2 Ferricytochrome c + L-lactate => 2 Ferrocytochrome C + 2 H+ + Pyruvate in the cytosol. L-Lactate dehydrogenase, irreversible, encoded by BBM0121_RS04510 or BBM0121_RS07195.
- CoA + Pyruvate => Acetyl-CoA + Formate in the cytosol. pyruvate formate lyase (EC 2.3.1.54), encoded by BBM0121_RS03155 or BBM0121_RS03160.
- L-lactate + Ubiquinone-8 => Pyruvate + Ubiquinol-8 in the cytosol. L-Lactate dehydrogenase (ubiquinone) (EC 1.1.2.3), encoded by BBM0121_RS07195 or BBM0121_RS04510.
- L-lactate + Menaquinone 8 => Menaquinol 8 + Pyruvate in the cytosol. L-Lactate dehydrogenase (menaquinone) (EC 1.1.2.3), encoded by BBM0121_RS04510 or BBM0121_RS07195.
- H+ + Oxaloacetate + phosphate <=> CO2 + H2O + Phosphoenolpyruvate in the cytosol. phosphoenolpyruvate carboxylase, reversible (EC 4.1.1.31), encoded by BBM0121_RS00135.